TBhypo3815_SEED_model (celawson87/reverseEcology): Fructose and mannose metabolism
Organism: an organism or community that the file does not name
3 reactions and 4 genes.
The model file names no subsystems; reactions are grouped by the subsystem or pathway that their identifiers have in BiGG, VMH, KEGG or MetaCyc, so a group may be only a fragment of its pathway.

reaction | equation | compartment | EC | gene rule | PMID
rxn01329_c0: D-Mannose 6-phosphate 1,6-phosphomutase | D-mannose-6-phosphate ⇌ D-Mannose1-phosphate | cytosol_0 | 5.4.2.8 | TBhypo3815_CDS_3753 or TBhypo3815_CDS_3915 or TBhypo3815_CDS_3698 | -
rxn00641_c0: GTP:alpha-D-mannose-1-phosphate guanylyltransferase | D-Mannose1-phosphate + GTP ⇌ GDP-mannose + PPi | cytosol_0 | 2.7.7.13 | TBhypo3815_CDS_3915 or TBhypo3815_CDS_3698 | -
rxn00642_c0: GDPmannose 4,6-hydro-lyase | GDP-mannose → H2O + GDP-4-dehydro-D-rhamnose | cytosol_0 | 4.2.1.47 | TBhypo3815_CDS_3867 | -

Genes: TBhypo3815_CDS_3915, TBhypo3815_CDS_3698, TBhypo3815_CDS_3867, TBhypo3815_CDS_3753